Cysteine and methionine metabolism in Colwellia psychrerythraea 34H
Subsystem of KBase model GCF_000012325.1, a genome-scale metabolic model of Colwellia psychrerythraea 34H. It holds 18 reactions and 20 genes.
The model file names no subsystems; reactions are grouped by the subsystem or pathway that their identifiers have in BiGG, VMH, KEGG or MetaCyc, so a group may be only a fragment of its pathway.

1. acetyl-CoA:L-serine O-acetyltransferase (rxn00423_c0), EC 2.3.1.30
   Acetyl-CoA + L-Serine => CoA + O-Acetyl-L-serine  (cytosol)
   Genes: CPS_RS05030 and CPS_RS22575

2. O3-acetyl-L-serine:hydrogen-sulfide 2-amino-2-carboxyethyltransferase (rxn00649_c0), EC 2.5.1.47, 2.5.1.65
   H2S + O-Acetyl-L-serine => Acetate + L-Cysteine  (cytosol)
   Genes: CPS_RS10020

3. O-Acetyl-L-homoserine succinate-lyase (adding cysteine) (rxn02302_c0), EC 2.5.1.48
   L-Cysteine + O-Acetyl-L-homoserine <=> Acetate + H+ + Cystathionine  (cytosol)
   Genes: CPS_RS02030

4. L-Cysteine hydrogen-sulfide-lyase (deaminating; pyruvate-forming) (rxn00566_c0), EC 4.1.99.1, 4.4.1.1, 4.4.1.28
   H2O + L-Cysteine => NH3 + Pyruvate + H+ + H2S  (cytosol)
   Genes: CPS_RS10125

5. O4-succinyl-L-homoserine:hydrogen sulfide S-(3-amino-3-carboxypropyl)transferase (rxn05957_c0), EC 2.5.1.-, 2.5.1.48
   H2S + O-Succinyl-L-homoserine => Succinate + Homocysteine  (cytosol)
   Genes: CPS_RS11345 and CPS_RS03630

6. 5-Methyltetrahydropteroyltri-L-glutamate:L-homocysteine S-methyltransferase (rxn03052_c0), EC 2.1.1.14
   Homocysteine + 5-Methyltetrahydropteroyltri-L-glutamate <=> L-Methionine + Tetrahydropteroyltri-L-glutamate  (cytosol)
   Genes: CPS_RS05115

7. ATP:L-methionine S-adenosyltransferase (rxn00126_c0), EC 2.5.1.6
   H2O + ATP + L-Methionine => Phosphate + PPi + S-Adenosyl-L-methionine + H+  (cytosol)
   Genes: CPS_RS05590

8. S-adenosyl-L-methionine carboxy-lyase [(5-deoxy-5-adenosyl)(3-aminopropyl)methylsulfonium-forming] (rxn00127_c0), EC 4.1.1.50
   S-Adenosyl-L-methionine + H+ => CO2 + S-Adenosylmethioninamine  (cytosol)
   Genes: CPS_RS02805

9. S-Adenosylmethioninamine:putrescine 3-aminopropyltransferase (rxn01406_c0), EC 2.5.1.16
   Putrescine + S-Adenosylmethioninamine => H+ + 5-Methylthioadenosine + Spermidine  (cytosol)
   Genes: CPS_RS18760

10. Methylthioadenosine methylthioribohydrolase (rxn01021_c0), EC 3.2.2.16, 3.2.2.9
   H2O + 5-Methylthioadenosine <=> Adenine + 5-Methylthio-D-ribose  (cytosol)
   Genes: CPS_RS21325

11. S-methyl-5'-thioadenosine:phosphate S-methyl-5-thio-alpha-D-ribosyl-transferase (rxn01022_c0), EC 2.4.2.28
   Phosphate + 5-Methylthioadenosine <=> Adenine + methylthioribose-1-phosphate  (cytosol)
   Genes: CPS_RS04180

12. S-Adenosyl-L-homocysteine homocysteinylribohydrolase (rxn00143_c0), EC 3.2.2.9
   H2O + S-Adenosyl-homocysteine <=> Adenine + S-Ribosylhomocysteine  (cytosol)
   Genes: CPS_RS21325

13. L-methionine:oxidized-thioredoxin S-oxidoreductase (rxn06077_c0), EC 1.8.4.13, 1.8.4.14
   H2O + L-Methionine + trdox <=> L-Methionine S-oxide + trdrd  (cytosol)
   Genes: CPS_RS11745 and CPS_RS21680 and CPS_RS13730 and CPS_RS13725 and CPS_RS15025

14. O-acetyl-L-homoserine acetate-lyase (L-homocysteine forming) (rxn06078_c0)
   H2S2O3 + O-Acetyl-L-homoserine + trdrd => Acetate + H+ + Sulfite + Homocysteine + trdox  (cytosol)
   Genes: CPS_RS11345 and CPS_RS03630

15. 5-Methyltetrahydrofolate:L-homocysteine S-methyltransferase (rxn00693_c0), EC 2.1.1.13
   Homocysteine + 5-Methyltetrahydrofolate <=> L-Methionine + Tetrahydrofolate  (cytosol)
   Genes: CPS_RS04910

16. O-acetyl-L-homoserine:hydrogen sulfide S-(3-amino-3-carboxypropyl)transferase (rxn00952_c0), EC 2.5.1.49, 4.2.99.10
   H2S + O-Acetyl-L-homoserine => Acetate + Homocysteine  (cytosol)
   Genes: CPS_RS11345 and CPS_RS03630

17. Succinyl-CoA:L-homoserine O-succinyltransferase (rxn01304_c0), EC 2.3.1.46
   Succinyl-CoA + L-Homoserine => CoA + O-Succinyl-L-homoserine  (cytosol)
   Genes: CPS_RS04905

18. O-Succinyl-L-homoserine succinate-lyase (deaminating; 2-oxobutanoate-forming) (rxn00740_c0), EC 2.5.1.48, 4.3.1.-
   H2O + O-Succinyl-L-homoserine => NH3 + Succinate + H+ + 2-Oxobutyrate  (cytosol)
   Genes: CPS_RS02030

Genes: CPS_RS05030, CPS_RS22575, CPS_RS21325, CPS_RS10020, CPS_RS04180, CPS_RS11345, CPS_RS03630, CPS_RS05115, CPS_RS10125, CPS_RS05590, CPS_RS02030, CPS_RS11745, CPS_RS21680, CPS_RS13730, CPS_RS13725, CPS_RS15025, CPS_RS04910, CPS_RS18760, CPS_RS04905, CPS_RS02805